Path2Models BMID000000142391: genome-scale metabolic model of Carnobacterium maltaromaticum LMA28
Generated automatically from KEGG and MetaCyc with the SuBliMinaL Toolbox for the Path2Models project (PMID 24180668). The file also holds 760 placeholder transport steps without genes, one for each metabolite, which are not listed.

The model has 715 reactions, 1463 metabolites and 501 genes. Metabolites by compartment: intracellular 716, extracellular 714, biomass 33.
The model assigns no subsystems; reactions are grouped by the KEGG pathway of their KEGG reaction, so a group may be only a fragment of its pathway. Arrows are two-way because the pipeline did not curate directions.

Subsystems (reactions, genes):
- Purine metabolism: 70, 72
- Pyrimidine metabolism: 58, 48
- Fatty acid biosynthesis: 42, 14
- Glycolysis / Gluconeogenesis: 37, 52
- Amino sugar and nucleotide sugar metabolism: 30, 36
- Arginine and proline metabolism: 29, 20
- Pyruvate metabolism: 28, 34
- Aminoacyl-tRNA biosynthesis: 25, 26
- Valine, leucine and isoleucine biosynthesis: 24, 11
- Alanine, aspartate and glutamate metabolism: 23, 20
- Pentose phosphate pathway: 22, 21
- Cysteine and methionine metabolism: 22, 22
- Phenylalanine, tyrosine and tryptophan biosynthesis: 22, 17
- Methane metabolism: 20, 32
- One carbon pool by folate: 20, 11
- Citrate cycle (TCA cycle): 19, 18
- Starch and sucrose metabolism: 19, 22
- Glycine, serine and threonine metabolism: 18, 26
- Carbon fixation pathways in prokaryotes: 18, 28
- Terpenoid backbone biosynthesis: 17, 16
- Fructose and mannose metabolism: 16, 23
- Lysine biosynthesis: 16, 16
- Galactose metabolism: 15, 15
- Reactions with no subsystem: 15, 29
- Pantothenate and CoA biosynthesis: 15, 14
- Peptidoglycan biosynthesis: 15, 14
- Glycerophospholipid metabolism: 15, 17
- Propanoate metabolism: 14, 13
- Carbon fixation in photosynthetic organisms: 13, 11
- Valine, leucine and isoleucine degradation: 13, 10
- Inositol phosphate metabolism: 12, 9
- Glycerolipid metabolism: 11, 12
- Glyoxylate and dicarboxylate metabolism: 10, 9
- Biotin metabolism: 10, 8
- Butanoate metabolism: 9, 18
- Folate biosynthesis: 9, 2
- Vitamin B6 metabolism: 9, 6
- Nicotinate and nicotinamide metabolism: 9, 7
- Porphyrin and chlorophyll metabolism: 9, 10
- Ubiquinone and other terpenoid-quinone biosynthesis: 8, 7
- Cyanoamino acid metabolism: 8, 9
- Nitrogen metabolism: 8, 7
- Selenocompound metabolism: 8, 11
- Streptomycin biosynthesis: 8, 9
- Pentose and glucuronate interconversions: 6, 6
- Glutathione metabolism: 6, 7
- Ascorbate and aldarate metabolism: 6, 11
- Taurine and hypotaurine metabolism: 6, 6
- D-Glutamine and D-glutamate metabolism: 6, 5
- Biosynthesis of unsaturated fatty acids: 5, 8
- C5-Branched dibasic acid metabolism: 5, 7
- Thiamine metabolism: 5, 5
- Riboflavin metabolism: 5, 2
- Benzoate degradation: 4, 5
- Tryptophan metabolism: 4, 4
- D-Alanine metabolism: 4, 6
- Polyketide sugar unit biosynthesis: 4, 4
- Fatty acid degradation: 3, 3
- Sulfur metabolism: 3, 4
- Glucosinolate biosynthesis: 3, 1
- Phenylalanine metabolism: 3, 3
- Styrene degradation: 3, 2
- beta-Alanine metabolism: 3, 3
- D-Arginine and D-ornithine metabolism: 3, 1
- Butirosin and neomycin biosynthesis: 3, 2
- Chloroalkane and chloroalkene degradation: 3, 3
- Synthesis and degradation of ketone bodies: 2, 2
- Lysine degradation: 2, 2
- Histidine metabolism: 2, 2
- Dioxin degradation: 2, 2
- Xylene degradation: 2, 2
- Phosphonate and phosphinate metabolism: 2, 2
- Arachidonic acid metabolism: 2, 1
- Naphthalene degradation: 2, 2
- Aminobenzoate degradation: 2, 2
- Lipoic acid metabolism: 2, 1
- Primary bile acid biosynthesis: 2, 6
- Retinol metabolism: 2, 1
- Glycosaminoglycan degradation: 2, 1
- Fatty acid elongation: 1, 1
- Biosynthesis of siderophore group nonribosomal peptides: 1, 1
- Benzoxazinoid biosynthesis: 1, 1
- Novobiocin biosynthesis: 1, 1
- Biosynthesis of vancomycin group antibiotics: 1, 1
- Tetracycline biosynthesis: 1, 4
- Aflatoxin biosynthesis: 1, 4
- Chlorocyclohexane and chlorobenzene degradation: 1, 1
- Biosynthesis of type II polyketide products: 1, 1
- Tyrosine metabolism: 1, 2
- Zeatin biosynthesis: 1, 1
- Phenylpropanoid biosynthesis: 1, 5
- Biosynthesis of ansamycins: 1, 1

Biomass reaction BIOMASS_REACTION: glycine + L-tyrosine zwitterion + L-aspartate(1-) + L-lysinium(1+) + L-threonine zwitterion + L-isoleucine zwitterion + L-leucine zwitterion + L-valine zwitterion + L-argininium(1+) + L-asparagine zwitterion + glutamate(1-) + L-glutamine zwitterion + L-proline + L-histidine zwitterion + L-alanine zwitterion + L-serine + L-cysteine zwitterion + L-methionine zwitterion + L-phenylalanine + L-tryptophan zwitterion + AMP + GMP(3-) + CMP + UMP(2-) + dAMP + dGMP(2-) + dCMP(2-) + dTMP + glycogen + ATP => ADP + phosphate + biomass